# Phosphatidylcholine Biosynthesis PC(22:1(13Z)/22:4(7Z,10Z,13Z,16Z)) (SMP0070383, PW071399)

Organism: Mus musculus
Category: Metabolite Pathway / Metabolic
Propagated by homology from PW015718

## Description
Phosphatidylcholines (PC) are a class of phospholipids that incorporate a phosphocholine headgroup into a diacylglycerol backbone. They are the most abundant phospholipid in eukaryotic cell membranes and has both structural and signalling roles. In eukaryotes, there exist two phosphatidylcholine biosynthesis pathways: the Kennedy pathway and the methylation pathway. The Kennedy pathway begins with the direct phosphorylation of free choline into phosphocholine followed by conversion into CDP-choline and subsequently phosphatidylcholine. It is the major synthesis route in animals. The methylation pathway involves the 3 successive methylations of phosphatidylethanolamine to form phosphatidylcholine. The first reaction of the Kennedy pathway involves the cytosol-localized enzyme choline/ethanolamine kinase catalyzing the conversion of choline into phosphocholine. Second, choline-phosphate cytidylyltransferase, localized to the endoplasmic reticulum membrane, catalyzes the conversion of phosphocholine to CDP-choline. Last, choline/ethanolaminephosphotransferase catalyzes phosphatidylcholine biosynthesis from CDP-choline. It requires either magnesium or manganese ions as cofactors. A parallel Kennedy pathway forms phosphatidylethanolamine from ethanolamine - the only difference being a different enzyme, ethanolamine-phosphate cytidylyltransferase, catalyzing the second step. Phosphatidylethanolamine is also synthesized from phosphatidylserine in the mitochondrial membrane by phosphatidylserine decarboxylase. Phosphatidylethanolamine funnels into the methylation pathway in which phosphatidylethanolamine N-methyltransferase (PEMT) then catalyzes three sequential N-methylation steps to convert phosphatidylethanolamine to phosphatidylcholine. PEMT uses S-adenosyl-L-methionine as a methyl donor.

## Steps
1. Ethanolamine + Adenosine triphosphate => Adenosine diphosphate + Hydrogen Ion + O-Phosphoethanolamine; enzyme: Choline kinase alpha (Chka); EC 2.7.1.82
2. Cytidine triphosphate + O-Phosphoethanolamine => CDP-Ethanolamine + Pyrophosphate; enzyme: Ethanolamine-phosphate cytidylyltransferase (Pcyt2); EC 2.7.7.14
3. CDP-Ethanolamine + DG(22:1(13Z)/22:4(7Z,10Z,13Z,16Z)/0:0) => Cytidine monophosphate + PE(22:1(13Z)/22:4(7Z,10Z,13Z,16Z)); enzyme: Choline/ethanolaminephosphotransferase 1 (Cept1)
4. Transport: PE(22:1(13Z)/22:4(7Z,10Z,13Z,16Z)) [Mitochondrial Inner Membrane] => PE(22:1(13Z)/22:4(7Z,10Z,13Z,16Z)) [Mitochondrial membrane]
5. Transport: PE(22:1(13Z)/22:4(7Z,10Z,13Z,16Z)) [Endoplasmic Reticulum Membrane] => PE(22:1(13Z)/22:4(7Z,10Z,13Z,16Z)) [Mitochondrial membrane]
6. PE(22:1(13Z)/22:4(7Z,10Z,13Z,16Z)) + S-Adenosylmethionine => S-Adenosylhomocysteine + PE-NMe(22:1(13Z)/22:4(7Z,10Z,13Z,16Z)); enzyme: Phosphatidylethanolamine N-methyltransferase (Pemt)
7. PE-NMe(22:1(13Z)/22:4(7Z,10Z,13Z,16Z)) + S-Adenosylmethionine => PE-NMe2(22:1(13Z)/22:4(7Z,10Z,13Z,16Z)) + S-Adenosylhomocysteine; enzyme: Phosphatidylethanolamine N-methyltransferase (Pemt); EC 2.1.1.71
8. PE-NMe2(22:1(13Z)/22:4(7Z,10Z,13Z,16Z)) + S-Adenosylmethionine => S-Adenosylhomocysteine + PC(22:1(13Z)/22:4(7Z,10Z,13Z,16Z)); enzyme: Phosphatidylethanolamine N-methyltransferase (Pemt); EC 2.1.1.71
9. Transport: PC(22:1(13Z)/22:4(7Z,10Z,13Z,16Z)) [Endoplasmic Reticulum Membrane] => PC(22:1(13Z)/22:4(7Z,10Z,13Z,16Z)) [Mitochondrial membrane]
10. Choline + Adenosine triphosphate => Adenosine diphosphate + Phosphorylcholine; enzyme: Choline kinase alpha (Chka)
11. Cytidine triphosphate + Phosphorylcholine => CDP-Choline + Pyrophosphate; enzyme: Choline-phosphate cytidylyltransferase A (Pcyt1a); EC 2.7.7.15
12. DG(22:1(13Z)/22:4(7Z,10Z,13Z,16Z)/0:0) + CDP-Choline => Cytidine monophosphate + Hydrogen Ion + PC(22:1(13Z)/22:4(7Z,10Z,13Z,16Z)); enzyme: Choline/ethanolaminephosphotransferase 1 (Cept1)
13. PS(22:1(13Z)/22:4(7Z,10Z,13Z,16Z)) => PE(22:1(13Z)/22:4(7Z,10Z,13Z,16Z)) + Carbon dioxide; enzyme: Phosphatidylserine decarboxylase proenzyme, mitochondrial (Pisd)

## Proteins
Choline-phosphate cytidylyltransferase A (Pcyt1a, P49586); Ethanolamine-phosphate cytidylyltransferase (Pcyt2, Q922E4); Choline kinase alpha (Chka, O54804); Choline/ethanolaminephosphotransferase 1 (Cept1, Q8BGS7); Phosphatidylethanolamine N-methyltransferase (Pemt, Q61907); Phosphatidylserine decarboxylase proenzyme, mitochondrial (Pisd, Q8BSF4)

## Metabolites
Adenosine diphosphate; Adenosine triphosphate; CDP-Choline; CDP-Ethanolamine; Carbon dioxide; Choline; Cytidine monophosphate; Cytidine triphosphate; DG(22:1(13Z)/22:4(7Z,10Z,13Z,16Z)/0:0); Ethanolamine; Hydrogen Ion; O-Phosphoethanolamine; PC(22:1(13Z)/22:4(7Z,10Z,13Z,16Z)); PE(22:1(13Z)/22:4(7Z,10Z,13Z,16Z)); PE-NMe(22:1(13Z)/22:4(7Z,10Z,13Z,16Z)); PE-NMe2(22:1(13Z)/22:4(7Z,10Z,13Z,16Z)); PS(22:1(13Z)/22:4(7Z,10Z,13Z,16Z)); Phosphorylcholine; Pyrophosphate; S-Adenosylhomocysteine; S-Adenosylmethionine

## References
PMID 15489334, PMID 21183079, PMID 19468303, PMID 15161093, PMID 12693553